# Biosynthesis of secondary metabolites - Planococcus koreensis
KEGG pathway pkw01110
Organism: Planococcus koreensis (Prokaryotes > Bacteria > Bacilli > Planococcus)
The steps and any description are KEGG's general ones. This genome's genes are matched to them by orthology.
Only part of this genome's gene assignments is listed here.
Class: Pathway map

Reactions
  2-Succinylbenzoyl-CoA <=> 1,4-Dihydroxy-2-naphthoyl-CoA. 2-Succinylbenzoyl-CoA <=> 1,4-Dihydroxy-2-naphthoyl-CoA + H2O (R07263, EC 4.1.3.36). Catalysed by naphthoate synthase: menB (ACM1PH_17345).
  L-Glutamyl-tRNA(Glu) <=> (S)-4-Amino-5-oxopentanoate. L-Glutamyl-tRNA(Glu) + NADPH + H+ <=> (S)-4-Amino-5-oxopentanoate + tRNA(Glu) + NADP+ (R04109, EC 1.2.1.70). Catalysed by glutamyl-tRNA reductase: hemA (ACM1PH_18240).
  Glycine <=> Ammonia. Glycine + Tetrahydrofolate + NAD+ <=> 5,10-Methylenetetrahydrofolate + Ammonia + CO2 + NADH + H+ (R01221, EC 1.4.1.27). Catalysed by dihydrolipoyl dehydrogenase: lpdA (ACM1PH_04615).
  6,7-Dimethyl-8-(D-ribityl)lumazine <=> Riboflavin. 2 6,7-Dimethyl-8-(D-ribityl)lumazine <=> Riboflavin + 5-Amino-6-(1-D-ribitylamino)uracil (R00066, EC 2.5.1.9). Catalysed by riboflavin synthase: ribE (ACM1PH_08545).
  2-C-Methyl-D-erythritol 2,4-cyclodiphosphate <=> 1-Hydroxy-2-methyl-2-butenyl 4-diphosphate. 2-C-Methyl-D-erythritol 2,4-cyclodiphosphate + 2 Reduced ferredoxin <=> 1-Hydroxy-2-methyl-2-butenyl 4-diphosphate + H2O + 2 Oxidized ferredoxin (R08689, EC 1.17.7.1). Catalysed by (E)-4-hydroxy-3-methylbut-2-enyl-diphosphate synthase: ispG (ACM1PH_00400).
  2-C-Methyl-D-erythritol 2,4-cyclodiphosphate <=> 1-Hydroxy-2-methyl-2-butenyl 4-diphosphate. 1-Hydroxy-2-methyl-2-butenyl 4-diphosphate + H2O + Oxidized flavodoxin <=> 2-C-Methyl-D-erythritol 2,4-cyclodiphosphate + Reduced flavodoxin (R10859, EC 1.17.7.3). Catalysed by (E)-4-hydroxy-3-methylbut-2-enyl-diphosphate synthase: ispG.
  L-Methionine <=> S-Adenosyl-L-methionine. Orthophosphate + Diphosphate + S-Adenosyl-L-methionine <=> ATP + L-Methionine + H2O (R00177, EC 2.5.1.6). Catalysed by S-adenosylmethionine synthetase: metK (ACM1PH_17405).
  (2S,4S)-4-Hydroxy-2,3,4,5-tetrahydrodipicolinate <=> 2,3,4,5-Tetrahydrodipicolinate. 2,3,4,5-Tetrahydrodipicolinate + NAD+ + H2O <=> (2S,4S)-4-Hydroxy-2,3,4,5-tetrahydrodipicolinate + NADH + H+ (R04198, EC 1.17.1.8). Catalysed by 4-hydroxy-tetrahydrodipicolinate reductase: dapB (ACM1PH_02430).
  (2S,4S)-4-Hydroxy-2,3,4,5-tetrahydrodipicolinate <=> 2,3,4,5-Tetrahydrodipicolinate. 2,3,4,5-Tetrahydrodipicolinate + NADP+ + H2O <=> (2S,4S)-4-Hydroxy-2,3,4,5-tetrahydrodipicolinate + NADPH + H+ (R04199, EC 1.17.1.8). Catalysed by 4-hydroxy-tetrahydrodipicolinate reductase: dapB.
  Acetate <=> Acetyl-CoA. ATP + Acetate + CoA <=> AMP + Diphosphate + Acetyl-CoA (R00235, EC 6.2.1.1). Catalysed by acetyl-CoA synthetase: acsA (ACM1PH_17605).
  Acetaldehyde <=> Acetate. Acetaldehyde + NADP+ + H2O <=> Acetate + NADPH + H+ (R00711, EC 1.2.1.-). Catalysed by aldehyde dehydrogenase: adh (ACM1PH_08760).
  Pyruvate <=> Acetyl-CoA. Pyruvate + CoA + NAD+ <=> Acetyl-CoA + CO2 + NADH + H+ (R00209, EC 1.2.1.104). Catalysed by dihydrolipoyl dehydrogenase: lpdA.
  2-Oxoglutarate <=> Succinyl-CoA. 2-Oxoglutarate + CoA + NAD+ <=> Succinyl-CoA + CO2 + NADH + H+ (R08549, EC 1.2.1.105). Catalysed by dihydrolipoyl dehydrogenase: lpdA.
  2-Phospho-D-glycerate <=> Phosphoenolpyruvate. 2-Phospho-D-glycerate <=> Phosphoenolpyruvate + H2O (R00658, EC 4.2.1.11). Catalysed by enolase 1/2/3: eno (ACM1PH_16680).
  D-Fructose 6-phosphate <=> D-Fructose 1,6-bisphosphate. D-Fructose 1,6-bisphosphate + H2O <=> D-Fructose 6-phosphate + Orthophosphate (R00762, EC 3.1.3.11). Catalysed by fructose-1,6-bisphosphatase II: glpX (ACM1PH_07170).
  2-Oxoadipate <=> Glutaryl-CoA. 2-Oxoadipate + CoA + NAD+ <=> Glutaryl-CoA + CO2 + NADH + H+ (R01933, EC 1.2.1.-). Catalysed by dihydrolipoyl dehydrogenase: lpdA.
  S-Adenosyl-L-methionine <=> S-Adenosylmethioninamine. S-Adenosyl-L-methionine + H+ <=> S-Adenosylmethioninamine + CO2 (R00178, EC 4.1.1.50). Catalysed by S-adenosylmethionine decarboxylase: speD (ACM1PH_17965).
  Agmatine <=> Putrescine. Agmatine + H2O <=> Putrescine + Urea (R01157, EC 3.5.3.11). Catalysed by agmatinase: speB (ACM1PH_07335).
  Isocitrate <=> Oxalosuccinate. Isocitrate + NADP+ <=> Oxalosuccinate + NADPH + H+ (R01899, EC 1.1.1.42). Catalysed by isocitrate dehydrogenase: icd (ACM1PH_17905).
  Oxalosuccinate <=> 2-Oxoglutarate. Oxalosuccinate <=> 2-Oxoglutarate + CO2 (R00268, EC 1.1.1.42). Catalysed by isocitrate dehydrogenase: icd.
  (S)-Malate <=> Fumarate. (S)-Malate <=> Fumarate + H2O (R01082, EC 4.2.1.2). Catalysed by fumarate hydratase, class II: fumC (ACM1PH_12840).
  Succinate <=> Succinyl-CoA. ATP + Succinate + CoA <=> ADP + Orthophosphate + Succinyl-CoA (R00405, EC 6.2.1.5). Catalysed by succinyl-CoA synthetase alpha subunit: sucD (ACM1PH_04005); succinyl-CoA synthetase beta subunit: sucC (ACM1PH_04010).
  Succinate <=> Fumarate. Quinone + Succinate <=> Hydroquinone + Fumarate (R02164, EC 1.3.5.1). Catalysed by succinate dehydrogenase flavoprotein subunit: sdhA (ACM1PH_18155).
  Xanthosine 5'-phosphate <=> Xanthine. Xanthosine 5'-phosphate + Diphosphate <=> Xanthine + 5-Phospho-alpha-D-ribose 1-diphosphate (R02142, EC 2.4.2.8). Catalysed by hypoxanthine phosphoribosyltransferase: hpt (ACM1PH_11170).
  Butanoyl-CoA <=> Crotonoyl-CoA. Butanoyl-CoA + FAD <=> FADH2 + Crotonoyl-CoA (R01175, EC 1.3.8.1). Catalysed by butyryl-CoA dehydrogenase: ACM1PH_07220.
  (S)-2-Methylbutanoyl-CoA <=> 2-Methylbut-2-enoyl-CoA. (S)-2-Methylbutanoyl-CoA + Acceptor <=> 2-Methylbut-2-enoyl-CoA + Reduced acceptor (R03172, EC 1.3.8.1). Catalysed by butyryl-CoA dehydrogenase: ACM1PH_07220.
  1-(5'-Phosphoribosyl)-5-amino-4-(N-succinocarboxamide)-imidazole <=> 1-(5'-Phosphoribosyl)-5-amino-4-imidazolecarboxamide. 1-(5'-Phosphoribosyl)-5-amino-4-(N-succinocarboxamide)-imidazole <=> Fumarate + 1-(5'-Phosphoribosyl)-5-amino-4-imidazolecarboxamide (R04559, EC 4.3.2.2). Catalysed by adenylosuccinate lyase: purB (ACM1PH_15615).
  Enzyme N6-(dihydrolipoyl)lysine + NAD+ <=> Enzyme N6-(lipoyl)lysine + NADH + H+ (R07618, EC 1.8.1.4). Catalysed by dihydrolipoyl dehydrogenase: lpdA.
